lotaustralin degradation in an organism or community that the file does not name
Subsystem of filtered-Reactions.tbl (DriesClose/Validation-PaRMMoSaHN), a genome-scale metabolic model of an organism or community that the file does not name. It holds 15 reactions and 9 genes.

1. cellobiose glucohydrolase (rxn00020_c0), EC 3.2.1.21
   H2O + CELB => 2 beta-D-Glucose  (cytosol)
   Genes: EABAIN_01065 or EABAIN_02290 or EABAIN_02920 or EABAIN_04415 or EABAIN_07255 or EABAIN_07515 or EABAIN_07675 or EABAIN_09015 or EABAIN_12540

2. cellobiose glucohydrolase (rxn00222_c0), EC 3.2.1.21
   H2O + CELB => 2 D-Glucose  (cytosol)
   Genes: EABAIN_01065 or EABAIN_02290 or EABAIN_02920 or EABAIN_04415 or EABAIN_07255 or EABAIN_07515 or EABAIN_07675 or EABAIN_09015 or EABAIN_12540

3. beta-glucosidase (methyl-alpha-D-glucoside) (rxn09978_c0), EC 3.2.1.21
   H2O + alpha-Methyl-D-glucoside <=> D-Glucose + Methanol  (cytosol)
   Genes: EABAIN_01065 or EABAIN_02290 or EABAIN_02920 or EABAIN_04415 or EABAIN_07255 or EABAIN_07515 or EABAIN_07675 or EABAIN_09015 or EABAIN_12540

4. beta-glucosidase (rxn09979_c0), EC 3.2.1.21
   H2O + beta-Methylglucoside <=> D-Glucose + Methanol  (cytosol)
   Genes: EABAIN_01065 or EABAIN_02290 or EABAIN_02920 or EABAIN_04415 or EABAIN_07255 or EABAIN_07515 or EABAIN_07675 or EABAIN_09015 or EABAIN_12540

5. beta-D-Glucosyl-2-coumarinate glucohydrolase (rxn03402_c0), EC 3.2.1.21
   H2O + beta-D-Glucosyl-2-coumarinate => D-Glucose + 2-Coumarinate  (cytosol)
   Genes: EABAIN_01065 or EABAIN_02290 or EABAIN_02920 or EABAIN_04415 or EABAIN_07255 or EABAIN_07515 or EABAIN_07675 or EABAIN_09015 or EABAIN_12540

6. D-Glucoside glucohydrolase (rxn06403_c0), EC 3.2.1.21
   H2O + D-Glucoside => D-Glucose + ROH  (cytosol)
   Genes: EABAIN_01065 or EABAIN_02290 or EABAIN_02920 or EABAIN_04415 or EABAIN_07255 or EABAIN_07515 or EABAIN_07675 or EABAIN_09015 or EABAIN_12540

7. Cyanoglycoside glucohydrolase (rxn06823_c0), EC 3.2.1.21
   H2O + Cyanoglycoside => D-Glucose + Cyanohydrin  (cytosol)
   Genes: EABAIN_01065 or EABAIN_02290 or EABAIN_02920 or EABAIN_04415 or EABAIN_07255 or EABAIN_07515 or EABAIN_07675 or EABAIN_09015 or EABAIN_12540

8. cellobiose glucohydrolase (rxn15007_c0), EC 3.2.1.21
   H2O + beta-Cellobiose => 2 beta-D-Glucose  (cytosol)
   Genes: EABAIN_01065 or EABAIN_02290 or EABAIN_02920 or EABAIN_04415 or EABAIN_07255 or EABAIN_07515 or EABAIN_07675 or EABAIN_09015 or EABAIN_12540

9. cellobiose glucohydrolase (rxn15033_c0), EC 3.2.1.21
   H2O + alpha-Cellobiose => 2 ALPHA-D-GLUCOSE  (cytosol)
   Genes: EABAIN_01065 or EABAIN_02290 or EABAIN_02920 or EABAIN_04415 or EABAIN_07255 or EABAIN_07515 or EABAIN_07675 or EABAIN_09015 or EABAIN_12540

10. Cyanoglycoside glucohydrolase (rxn15501_c0), EC 3.2.1.21
   H2O + Cyanoglycoside => beta-D-Glucose + Cyanohydrin  (cytosol)
   Genes: EABAIN_01065 or EABAIN_02290 or EABAIN_02920 or EABAIN_04415 or EABAIN_07255 or EABAIN_07515 or EABAIN_07675 or EABAIN_09015 or EABAIN_12540

11. Cyanoglycoside glucohydrolase (rxn15502_c0), EC 3.2.1.21
   H2O + Cyanoglycoside => Cyanohydrin + ALPHA-D-GLUCOSE  (cytosol)
   Genes: EABAIN_01065 or EABAIN_02290 or EABAIN_02920 or EABAIN_04415 or EABAIN_07255 or EABAIN_07515 or EABAIN_07675 or EABAIN_09015 or EABAIN_12540

12. beta-D-Glucosyl-2-coumarinate glucohydrolase (rxn15505_c0), EC 3.2.1.21
   H2O + beta-D-Glucosyl-2-coumarinate => beta-D-Glucose + 2-Coumarinate  (cytosol)
   Genes: EABAIN_01065 or EABAIN_02290 or EABAIN_02920 or EABAIN_04415 or EABAIN_07255 or EABAIN_07515 or EABAIN_07675 or EABAIN_09015 or EABAIN_12540

13. beta-D-Glucosyl-2-coumarinate glucohydrolase (rxn15506_c0), EC 3.2.1.21
   H2O + beta-D-Glucosyl-2-coumarinate => 2-Coumarinate + ALPHA-D-GLUCOSE  (cytosol)
   Genes: EABAIN_01065 or EABAIN_02290 or EABAIN_02920 or EABAIN_04415 or EABAIN_07255 or EABAIN_07515 or EABAIN_07675 or EABAIN_09015 or EABAIN_12540

14. 1,4-beta-D-Glucan glucohydrolase (rxn15575_c0), EC 3.2.1.21
   H2O + Cellulose => beta-D-Glucose  (cytosol)
   Genes: EABAIN_01065 or EABAIN_02290 or EABAIN_02920 or EABAIN_04415 or EABAIN_07255 or EABAIN_07515 or EABAIN_07675 or EABAIN_09015 or EABAIN_12540

15. Extracellular cellulose degradation (rxn90112_c0), EC 3.2.1.21
   499 H2O + Cellulose-e0 => 500 D-Glucose  (extracellular space)
   Genes: EABAIN_01065 or EABAIN_02290 or EABAIN_02920 or EABAIN_04415 or EABAIN_07255 or EABAIN_07515 or EABAIN_07675 or EABAIN_09015 or EABAIN_12540

Genes: EABAIN_01065, EABAIN_02290, EABAIN_02920, EABAIN_04415, EABAIN_07255, EABAIN_07515, EABAIN_07675, EABAIN_09015, EABAIN_12540